Pseudoflavonifractor capillosus strain ATCC 29799 (cgj-tang/MAMBO_MCMC_run): Fatty acid synthesis
Organism: Pseudoflavonifractor capillosus ATCC 29799
62 reactions and 10 genes.
The model file names no subsystems; reactions are grouped by the subsystem or pathway that their identifiers have in BiGG, VMH, KEGG or MetaCyc, so a group may be only a fragment of its pathway.

reaction | equation | compartment | EC | gene rule | PMID
3OAS10M11: 10-methyl-undecanoyl-ACPmalonyl-[acyl-carrier-protein] C-acyltransferase (decarboxylating) | 10-methyl-undecanoyl-ACP + H+ + Malonyl-[acyl-carrier protein] => 12-methyl-3-oxo-tridecanoyl-ACP + acyl carrier protein + CO2 | cytosol | 2.3.1.41 | 0000000.0.peg.3262 [g11] and 0000000.0.peg.3266 [g12] | -
3OAR12M13: 12-methyl-3-oxo-tridecanoyl-ACPNADP+ oxidoreductase | 12-methyl-3-oxo-tridecanoyl-ACP + H+ + NADPH <=> 12-methyl-3-hydroxy-tridecanoyl-ACP + NADP+ | cytosol | 1.1.1.100 | 0000000.0.peg.1028 [g7] or 0000000.0.peg.3263 [g8] or 0000000.0.peg.3394 [g9] or 0000000.0.peg.470 [g10] | -
3HAD12M13: 12-methyl-3-hydroxy-tridecanoyl-ACP hydro-lyase | 12-methyl-3-hydroxy-tridecanoyl-ACP => 12-methyl-trans-tridec-2-enoyl-ACP + H2O | cytosol | 4.2.1.59 | 0000000.0.peg.3261 [g5] | -
3OAS10M12: 10-methyl-dodecanoyl-ACPmalonyl-[acyl-carrier-protein] C-acyltransferase (decarboxylating) | 10-methyl-dodecanoyl-ACP + H+ + Malonyl-[acyl-carrier protein] => 12-methyl-3-oxo-tetra-decanoyl-ACP + acyl carrier protein + CO2 | cytosol | 2.3.1.41 | 0000000.0.peg.3262 [g11] and 0000000.0.peg.3266 [g12] | -
3OAR12M14: 12-methyl-3-oxo-tetra-decanoyl-ACPNADP+ oxidoreductase | 12-methyl-3-oxo-tetra-decanoyl-ACP + H+ + NADPH <=> 12-methyl-3-hydroxy-tetra-decanoyl-ACP + NADP+ | cytosol | 1.1.1.100 | 0000000.0.peg.1028 [g7] or 0000000.0.peg.3263 [g8] or 0000000.0.peg.3394 [g9] or 0000000.0.peg.470 [g10] | -
3HAD12M14: 12-methyl-3-hydroxy-tetra-decanoyl-ACP hydro-lyase | 12-methyl-3-hydroxy-tetra-decanoyl-ACP => 12-methyl-trans-tetra-dec-2-enoyl-ACP + H2O | cytosol | 4.2.1.59 | 0000000.0.peg.3261 [g5] | -
3OAS11M12: 11-methyl-dodecanoyl-ACPmalonyl-[acyl-carrier-protein] C-acyltransferase (decarboxylating) | 11-methyl-dodecanoyl-ACP + H+ + Malonyl-[acyl-carrier protein] => 13-methyl-3-oxo-tetra-decanoyl-ACP + acyl carrier protein + CO2 | cytosol | 2.3.1.41 | 0000000.0.peg.3262 [g11] and 0000000.0.peg.3266 [g12] | -
3OAR13M14: 13-methyl-3-oxo-tetra-decanoyl-ACPNADP+ oxidoreductase | 13-methyl-3-oxo-tetra-decanoyl-ACP + H+ + NADPH <=> 13-methyl-3-hydroxy-tetra-decanoyl-ACP + NADP+ | cytosol | 1.1.1.100 | 0000000.0.peg.1028 [g7] or 0000000.0.peg.3263 [g8] or 0000000.0.peg.3394 [g9] or 0000000.0.peg.470 [g10] | -
3HAD13M14: 13-methyl-3-hydroxy-tetra-decanoyl-ACP hydro-lyase | 13-methyl-3-hydroxy-tetra-decanoyl-ACP => 13-methyl-trans-tetra-dec-2-enoyl-ACP + H2O | cytosol | 4.2.1.59 | 0000000.0.peg.3261 [g5] | -
3OAS12M13: 12-methyl-tridecanoyl-ACPmalonyl-[acyl-carrier-protein] C-acyltransferase (decarboxylating) | 12-methyl-tridecanoyl-ACP + H+ + Malonyl-[acyl-carrier protein] => 14-methyl-3-oxo-pentadecanoyl-ACP + acyl carrier protein + CO2 | cytosol | 2.3.1.41 | 0000000.0.peg.3262 [g11] and 0000000.0.peg.3266 [g12] | -
3OAR14M15: 14-methyl-3-oxo-pentadecanoyl-ACPNADP+ oxidoreductase | 14-methyl-3-oxo-pentadecanoyl-ACP + H+ + NADPH <=> 14-methyl-3-hydroxy-pentadecanoyl-ACP + NADP+ | cytosol | 1.1.1.100 | 0000000.0.peg.1028 [g7] or 0000000.0.peg.3263 [g8] or 0000000.0.peg.3394 [g9] or 0000000.0.peg.470 [g10] | -
3HAD14M15: 14-methyl-3-hydroxy-pentadecanoyl-ACP hydro-lyase | 14-methyl-3-hydroxy-pentadecanoyl-ACP => 14-methyl-trans-pentadec-2-enoyl-ACP + H2O | cytosol | 4.2.1.59 | 0000000.0.peg.3261 [g5] | -
3OAS12M14: 12-methyl-tetra-decanoyl-ACPmalonyl-[acyl-carrier-protein] C-acyltransferase (decarboxylating) | 12-methyl-tetra-decanoyl-ACP + H+ + Malonyl-[acyl-carrier protein] => 14-methyl-3-oxo-hexa-decanoyl-ACP + acyl carrier protein + CO2 | cytosol | 2.3.1.41 | 0000000.0.peg.3262 [g11] and 0000000.0.peg.3266 [g12] | -
3OAR14M16: 14-methyl-3-oxo-hexa-decanoyl-ACPNADP+ oxidoreductase | 14-methyl-3-oxo-hexa-decanoyl-ACP + H+ + NADPH <=> 14-methyl-3-hydroxy-hexa-decanoyl-ACP + NADP+ | cytosol | 1.1.1.100 | 0000000.0.peg.1028 [g7] or 0000000.0.peg.3263 [g8] or 0000000.0.peg.3394 [g9] or 0000000.0.peg.470 [g10] | -
3HAD14M16: 14-methyl-3-hydroxy-hexa-decanoyl-ACP hydro-lyase | 14-methyl-3-hydroxy-hexa-decanoyl-ACP => 14-methyl-trans-hexa-dec-2-enoyl-ACP + H2O | cytosol | 4.2.1.59 | 0000000.0.peg.3261 [g5] | -
3OAS13M14: 13-methyl-tetra-decanoyl-ACPmalonyl-[acyl-carrier-protein] C-acyltransferase (decarboxylating) | 13-methyl-tetra-decanoyl-ACP + H+ + Malonyl-[acyl-carrier protein] => 15-methyl-3-oxo-hexa-decanoyl-ACP + acyl carrier protein + CO2 | cytosol | 2.3.1.41 | 0000000.0.peg.3262 [g11] and 0000000.0.peg.3266 [g12] | -
3OAR15M16: 15-methyl-3-oxo-hexa-decanoyl-ACPNADP+ oxidoreductase | 15-methyl-3-oxo-hexa-decanoyl-ACP + H+ + NADPH <=> 15-methyl-3-hydroxy-hexa-decanoyl-ACP + NADP+ | cytosol | 1.1.1.100 | 0000000.0.peg.1028 [g7] or 0000000.0.peg.3263 [g8] or 0000000.0.peg.3394 [g9] or 0000000.0.peg.470 [g10] | -
3HAD15M16: 15-methyl-3-hydroxy-hexa-decanoyl-ACP hydro-lyase | 15-methyl-3-hydroxy-hexa-decanoyl-ACP => 15-methyl-trans-hexa-dec-2-enoyl-ACP + H2O | cytosol | 4.2.1.59 | 0000000.0.peg.3261 [g5] | -
3OAS2M3: 2-methylpropionyl-ACPmalonyl-[acyl-carrier-protein] C-acyltransferase (decarboxylating) | 2-methylpropionyl-ACP,isobutyryl-ACP + H+ + Malonyl-[acyl-carrier protein] => 4-methyl-3-oxo-pentanoyl-ACP + acyl carrier protein + CO2 | cytosol | 2.3.1.41 | 0000000.0.peg.3262 [g11] and 0000000.0.peg.3266 [g12] | -
3OAR4M5: 4-methyl-3-oxo-pentanoyl-ACPNADP+ oxidoreductase | 4-methyl-3-oxo-pentanoyl-ACP + H+ + NADPH <=> 4-methyl-3-hydroxy-pentanoyl-ACP + NADP+ | cytosol | 1.1.1.100 | 0000000.0.peg.1028 [g7] or 0000000.0.peg.3263 [g8] or 0000000.0.peg.3394 [g9] or 0000000.0.peg.470 [g10] | -
3HAD4M5: 4-methyl-3-hydroxy-pentanoyl-ACP hydro-lyase | 4-methyl-3-hydroxy-pentanoyl-ACP => 4-methyl-trans-pent-2-enoyl-ACP + H2O | cytosol | 4.2.1.59 | 0000000.0.peg.3261 [g5] | -
3OAS3M4: 3-methylbutanoyl-ACPmalonyl-[acyl-carrier-protein] C-acyltransferase (decarboxylating) | 3-methylbutanoyl-ACP,isovaleryl-ACP + H+ + Malonyl-[acyl-carrier protein] => 5-methyl-3-oxo-hexanoyl-ACP + acyl carrier protein + CO2 | cytosol | 2.3.1.41 | 0000000.0.peg.3262 [g11] and 0000000.0.peg.3266 [g12] | -
3OAR5M6: 5-methyl-3-oxo-hexanoyl-ACPNADP+ oxidoreductase | 5-methyl-3-oxo-hexanoyl-ACP + H+ + NADPH <=> 5-methyl-3-hydroxy-hexanoyl-ACP + NADP+ | cytosol | 1.1.1.100 | 0000000.0.peg.1028 [g7] or 0000000.0.peg.3263 [g8] or 0000000.0.peg.3394 [g9] or 0000000.0.peg.470 [g10] | -
3HAD5M6: 5-methyl-3-hydroxy-hexanoyl-ACP hydro-lyase | 5-methyl-3-hydroxy-hexanoyl-ACP => 5-methyl-trans-hex-2-enoyl-ACP + H2O | cytosol | 4.2.1.59 | 0000000.0.peg.3261 [g5] | -
3OAS4M3O6: 4-methyl-3-oxo-hexanoyl-ACPmalonyl-[acyl-carrier-protein] C-acyltransferase (decarboxylating) | 2-methylbutanoyl-ACP,2-methylbutyryl-ACP + H+ + Malonyl-[acyl-carrier protein] => 4-methyl-3-oxo-hexanoyl-ACP + acyl carrier protein + CO2 | cytosol | 2.3.1.41 | 0000000.0.peg.3262 [g11] and 0000000.0.peg.3266 [g12] | -
3OAR4M6: 4-methyl-3-oxo-hexanoyl-ACPNADP+ oxidoreductase | 4-methyl-3-oxo-hexanoyl-ACP + H+ + NADPH <=> 4-methyl-3-hydroxy-hexanoyl-ACP + NADP+ | cytosol | 1.1.1.100 | 0000000.0.peg.1028 [g7] or 0000000.0.peg.3263 [g8] or 0000000.0.peg.3394 [g9] or 0000000.0.peg.470 [g10] | -
3HAD4M6: 4-methyl-3-hydroxy-hexanoyl-ACP hydro-lyase | 4-methyl-3-hydroxy-hexanoyl-ACP => 4-methyl-trans-hex-2-enoyl-ACP + H2O | cytosol | 4.2.1.59 | 0000000.0.peg.3261 [g5] | -
3OAS4M5: 4-methyl-pentanoyl-ACPmalonyl-[acyl-carrier-protein] C-acyltransferase (decarboxylating) | 4-methyl-pentanoyl-ACP + H+ + Malonyl-[acyl-carrier protein] => 6-methyl-3-oxo-heptanoyl-ACP + acyl carrier protein + CO2 | cytosol | 2.3.1.41 | 0000000.0.peg.3262 [g11] and 0000000.0.peg.3266 [g12] | -
3OAR6M7: 6-methyl-3-oxo-heptanoyl-ACPNADP+ oxidoreductase | 6-methyl-3-oxo-heptanoyl-ACP + H+ + NADPH <=> 6-methyl-3-hydroxy-heptanoyl-ACP + NADP+ | cytosol | 1.1.1.100 | 0000000.0.peg.1028 [g7] or 0000000.0.peg.3263 [g8] or 0000000.0.peg.3394 [g9] or 0000000.0.peg.470 [g10] | -
3HAD6M7: 6-methyl-3-hydroxy-heptanoyl-ACP hydro-lyase | 6-methyl-3-hydroxy-heptanoyl-ACP => 6-methyl-trans-hept-2-enoyl-ACP + H2O | cytosol | 4.2.1.59 | 0000000.0.peg.3261 [g5] | -
3OAS4M6: 4-methyl-hexanoyl-ACPmalonyl-[acyl-carrier-protein] C-acyltransferase (decarboxylating) | 4-methyl-hexanoyl-ACP + H+ + Malonyl-[acyl-carrier protein] => 6-methyl-3-oxo-octanoyl-ACP + acyl carrier protein + CO2 | cytosol | 2.3.1.41 | 0000000.0.peg.3262 [g11] and 0000000.0.peg.3266 [g12] | -
3OAR6M8: 6-methyl-3-oxo-octanoyl-ACPNADP+ oxidoreductase | 6-methyl-3-oxo-octanoyl-ACP + H+ + NADPH <=> 6-methyl-3-hydroxy-octanoyl-ACP + NADP+ | cytosol | 1.1.1.100 | 0000000.0.peg.1028 [g7] or 0000000.0.peg.3263 [g8] or 0000000.0.peg.3394 [g9] or 0000000.0.peg.470 [g10] | -
3HAD6M8: 6-methyl-3-hydroxy-octanoyl-ACP hydro-lyase | 6-methyl-3-hydroxy-octanoyl-ACP => 6-methyl-trans-oct-2-enoyl-ACP + H2O | cytosol | 4.2.1.59 | 0000000.0.peg.3261 [g5] | -
3OAS5M6: 5-methyl-hexanoyl-ACPmalonyl-[acyl-carrier-protein] C-acyltransferase (decarboxylating) | 5-methyl-hexanoyl-ACP + H+ + Malonyl-[acyl-carrier protein] => 7-methyl-3-oxo-octanoyl-ACP + acyl carrier protein + CO2 | cytosol | 2.3.1.41 | 0000000.0.peg.3262 [g11] and 0000000.0.peg.3266 [g12] | -
3OAR7M8: 7-methyl-3-oxo-octanoyl-ACPNADP+ oxidoreductase | 7-methyl-3-oxo-octanoyl-ACP + H+ + NADPH <=> 7-methyl-3-hydroxy-octanoyl-ACP + NADP+ | cytosol | 1.1.1.100 | 0000000.0.peg.1028 [g7] or 0000000.0.peg.3263 [g8] or 0000000.0.peg.3394 [g9] or 0000000.0.peg.470 [g10] | -
3HAD7M8: 7-methyl-3-hydroxy-octanoyl-ACP hydro-lyase | 7-methyl-3-hydroxy-octanoyl-ACP => 7-methyl-trans-oct-2-enoyl-ACP + H2O | cytosol | 4.2.1.59 | 0000000.0.peg.3261 [g5] | -
3OAS6M7: 6-methyl-heptanoyl-ACPmalonyl-[acyl-carrier-protein] C-acyltransferase (decarboxylating) | 6-methyl-heptanoyl-ACP + H+ + Malonyl-[acyl-carrier protein] => 8-methyl-3-oxo-nonanoyl-ACP + acyl carrier protein + CO2 | cytosol | 2.3.1.41 | 0000000.0.peg.3262 [g11] and 0000000.0.peg.3266 [g12] | -
3OAR8M9: 8-methyl-3-oxo-nonanoyl-ACPNADP+ oxidoreductase | 8-methyl-3-oxo-nonanoyl-ACP + H+ + NADPH <=> 8-methyl-3-hydroxy-nonanoyl-ACP + NADP+ | cytosol | 1.1.1.100 | 0000000.0.peg.1028 [g7] or 0000000.0.peg.3263 [g8] or 0000000.0.peg.3394 [g9] or 0000000.0.peg.470 [g10] | -
3HAD8M9: 8-methyl-3-hydroxy-nonanoyl-ACP hydro-lyase | 8-methyl-3-hydroxy-nonanoyl-ACP => 8-methyl-trans-non-2-enoyl-ACP + H2O | cytosol | 4.2.1.59 | 0000000.0.peg.3261 [g5] | -
3OAS6M8: 6-methyl-octanoyl-ACPmalonyl-[acyl-carrier-protein] C-acyltransferase (decarboxylating) | 6-methyl-octanoyl-ACP + H+ + Malonyl-[acyl-carrier protein] => 8-methyl-3-oxo-decanoyl-ACP + acyl carrier protein + CO2 | cytosol | 2.3.1.41 | 0000000.0.peg.3262 [g11] and 0000000.0.peg.3266 [g12] | -
3OAR8M10: 8-methyl-3-oxo-decanoyl-ACPNADP+ oxidoreductase | 8-methyl-3-oxo-decanoyl-ACP + H+ + NADPH <=> 8-methyl-3-hydroxy-decanoyl-ACP + NADP+ | cytosol | 1.1.1.100 | 0000000.0.peg.1028 [g7] or 0000000.0.peg.3263 [g8] or 0000000.0.peg.3394 [g9] or 0000000.0.peg.470 [g10] | -
3HAD8M10: 8-methyl-3-hydroxy-decanoyl-ACP hydro-lyase | 8-methyl-3-hydroxy-decanoyl-ACP => 8-methyl-trans-dec-2-enoyl-ACP + H2O | cytosol | 4.2.1.59 | 0000000.0.peg.3261 [g5] | -
3OAS7M8: 7-methyl-octanoyl-ACPmalonyl-[acyl-carrier-protein] C-acyltransferase (decarboxylating) | 7-methyl-octanoyl-ACP + H+ + Malonyl-[acyl-carrier protein] => 9-methyl-3-oxo-decanoyl-ACP + acyl carrier protein + CO2 | cytosol | 2.3.1.41 | 0000000.0.peg.3262 [g11] and 0000000.0.peg.3266 [g12] | -
3OAR9M10: 9-methyl-3-oxo-decanoyl-ACPNADP+ oxidoreductase | 9-methyl-3-oxo-decanoyl-ACP + H+ + NADPH <=> 9-methyl-3-hydroxy-decanoyl-ACP + NADP+ | cytosol | 1.1.1.100 | 0000000.0.peg.1028 [g7] or 0000000.0.peg.3263 [g8] or 0000000.0.peg.3394 [g9] or 0000000.0.peg.470 [g10] | -
3HAD9M10: 9-methyl-3-hydroxy-decanoyl-ACP hydro-lyase | 9-methyl-3-hydroxy-decanoyl-ACP => 9-methyl-trans-dec-2-enoyl-ACP + H2O | cytosol | 4.2.1.59 | 0000000.0.peg.3261 [g5] | -
3OAS8M10: 8-methyl-decanoyl-ACPmalonyl-[acyl-carrier-protein] C-acyltransferase (decarboxylating) | 8-methyl-decanoyl-ACP + H+ + Malonyl-[acyl-carrier protein] => 10-methyl-3-oxo-dodecanoyl-ACP + acyl carrier protein + CO2 | cytosol | 2.3.1.41 | 0000000.0.peg.3262 [g11] and 0000000.0.peg.3266 [g12] | -
3OAR10M12: 10-methyl-3-oxo-dodecanoyl-ACPNADP+ oxidoreductase | 10-methyl-3-oxo-dodecanoyl-ACP + H+ + NADPH <=> 10-methyl-3-hydroxy-dodecanoyl-ACP + NADP+ | cytosol | 1.1.1.100 | 0000000.0.peg.1028 [g7] or 0000000.0.peg.3263 [g8] or 0000000.0.peg.3394 [g9] or 0000000.0.peg.470 [g10] | -
3HAD10M12: 10-methyl-3-hydroxy-dodecanoyl-ACP hydro-lyase | 10-methyl-3-hydroxy-dodecanoyl-ACP => 10-methyl-trans-dodec-2-enoyl-ACP + H2O | cytosol | 4.2.1.59 | 0000000.0.peg.3261 [g5] | -
3OAS8M9: 8-methyl-nonanoyl-ACPmalonyl-[acyl-carrier-protein] C-acyltransferase (decarboxylating) | 8-methyl-nonanoyl-ACP + H+ + Malonyl-[acyl-carrier protein] => 10-methyl-3-oxo-undecanoyl-ACP + acyl carrier protein + CO2 | cytosol | 2.3.1.41 | 0000000.0.peg.3262 [g11] and 0000000.0.peg.3266 [g12] | -
3OAR10M11: 10-methyl-3-oxo-undecanoyl-ACPNADP+ oxidoreductase | 10-methyl-3-oxo-undecanoyl-ACP + H+ + NADPH <=> 10-methyl-3-hydroxy-undecanoyl-ACP + NADP+ | cytosol | 1.1.1.100 | 0000000.0.peg.1028 [g7] or 0000000.0.peg.3263 [g8] or 0000000.0.peg.3394 [g9] or 0000000.0.peg.470 [g10] | -
3HAD10M11: 10-methyl-3-hydroxy-undecanoyl-ACP hydro-lyase | 10-methyl-3-hydroxy-undecanoyl-ACP => 10-methyl-trans-undec-2-enoyl-ACP + H2O | cytosol | 4.2.1.59 | 0000000.0.peg.3261 [g5] | -
3OAS9M10: 9-methyl-decanoyl-ACPmalonyl-[acyl-carrier-protein] C-acyltransferase (decarboxylating) | 9-methyl-decanoyl-ACP + H+ + Malonyl-[acyl-carrier protein] => 11-methyl-3-oxo-dodecanoyl-ACP + acyl carrier protein + CO2 | cytosol | 2.3.1.41 | 0000000.0.peg.3262 [g11] and 0000000.0.peg.3266 [g12] | -
3OAR11M12: 11-methyl-3-oxo-dodecanoyl-ACPNADP+ oxidoreductase | 11-methyl-3-oxo-dodecanoyl-ACP + H+ + NADPH <=> 11-methyl-3-hydroxy-dodecanoyl-ACP + NADP+ | cytosol | 1.1.1.100 | 0000000.0.peg.1028 [g7] or 0000000.0.peg.3263 [g8] or 0000000.0.peg.3394 [g9] or 0000000.0.peg.470 [g10] | -
3HAD11M12: 11-methyl-3-hydroxy-dodecanoyl-ACP hydro-lyase | 11-methyl-3-hydroxy-dodecanoyl-ACP => 11-methyl-trans-dodec-2-enoyl-ACP + H2O | cytosol | 4.2.1.59 | 0000000.0.peg.3261 [g5] | -
ECOAH9: 2-Methylprop-2-enoyl-CoA (2-Methylbut-2-enoyl-CoA) | 2-methylcrotonoyl-CoA(4-) + H2O <=> (2S,3S)-3-hydroxy-2-methylbutanoyl-CoA(4-) | cytosol | 4.2.1.17 | 0000000.0.peg.1779 [g221] | -
FACOALAI15: fatty-acid--CoA ligase (ANTEISO15) | ATP + CoA + Fatty acid (Anteiso-C15:0) <=> fa4coa,Anteiso-C15:0 CoA Anteisopentadecanoyl-CoA + AMP + Diphosphate | cytosol | 6.2.1.3 | 0000000.0.peg.2597 [g238] or 0000000.0.peg.3561 [g239] | -
FACOALAI17: fatty-acid--CoA ligase (ANTEISO17) | ATP + CoA + Fatty acid (Anteiso-C17:0) <=> fa12coa,Anteiso-C17:0 CoA Anteisoheptadecanoyl-CoA + AMP + Diphosphate | cytosol | 6.2.1.3 | 0000000.0.peg.2597 [g238] or 0000000.0.peg.3561 [g239] | -
FACOALI14: fatty-acid--CoA ligase (ISO14) | ATP + CoA + Fatty acid (Iso-C14:0) <=> AMP + fa1coa,Iso-C14:0 CoA Isotetradecanoyl-CoA + Diphosphate | cytosol | 6.2.1.3 | 0000000.0.peg.2597 [g238] or 0000000.0.peg.3561 [g239] | -
FACOALI15: fatty-acid--CoA ligase (ISO15) | ATP + CoA + Fatty acid (Iso-C15:0) <=> AMP + fa3coa,Iso-C15:0 CoA Isopentadecanoyl-CoA + Diphosphate | cytosol | 6.2.1.3 | 0000000.0.peg.2597 [g238] or 0000000.0.peg.3561 [g239] | -
FACOALI16: fatty-acid--CoA ligase (ISO16) | ATP + CoA + Fatty acid (iso-C16:0) <=> AMP + fa6coa,Iso-C16:0 CoA Isohexadecanoyl-CoA + Diphosphate | cytosol | 6.2.1.3 | 0000000.0.peg.2597 [g238] or 0000000.0.peg.3561 [g239] | -
FACOALI17: fatty-acid--CoA ligase (ISO17) | ATP + CoA + Fatty acid (Iso-C17:0) <=> AMP + fa11coa, Iso-C17:0 CoA Isoheptadecanoyl-CoA + Diphosphate | cytosol | 6.2.1.3 | 0000000.0.peg.2597 [g238] or 0000000.0.peg.3561 [g239] | -
KAS_HP: 3-hydroxy-palmetoyl-ACP synthesis | 2 H+ + Malonyl-[acyl-carrier protein] + Myristoyl-ACP (n-C14:0ACP) + NADPH => R-3-hydroxypalmitoyl-[acyl-carrier protein] + acyl carrier protein + CO2 + NADP+ | cytosol | 2.3.1.41 | - | -